blankName (bsc-life/mteapy): ROS detoxification
Organism: Homo sapiens
10 reactions and 4 genes.

reaction | equation | compartment | EC | gene rule | PMID
superoxide:superoxide oxidoreductase | 2 H+ + 2 O2- → H2O2 + O2 | cytosol | 1.15.1.1 | SOD3 or SOD2 or SOD1 | 17603022, 6240978, 7876265
hydrogen-peroxide:hydrogen-peroxide oxidoreductase | 2 H2O2 → 2 H2O + O2 | cytosol | 1.11.1.6 | CAT | 12054464, 1657986
hydrogen-peroxide:hydrogen-peroxide oxidoreductase | 2 H2O2 → 2 H2O + O2 | mitochondria | 1.11.1.6 | CAT | 12054464, 1657986
bilirubin-glucuronoside:bilirubin-glucuronoside D-glucuronosyltransferase | bilirubin + bilirubin-bisglucuronoside → 2 bilirubin-monoglucuronoside | endoplasmic reticulum | 2.4.1.95 | - | -
MAR06608 | hydroxide ⇌ hydroxyl radical | cytosol | - | - | -
superoxide:superoxide oxidoreductase | 2 H+ + 2 O2- → H2O2 + O2 | extracellular | 1.15.1.1 | SOD3 | -
superoxide:superoxide oxidoreductase | 2 H+ + 2 O2- → H2O2 + O2 | mitochondria | 1.15.1.1 | SOD2 | -
superoxide:superoxide oxidoreductase | 2 H+ + 2 O2- → H2O2 + O2 | nucleus | 1.15.1.1 | SOD1 | -
superoxide:superoxide oxidoreductase | 2 H+ + 2 O2- → H2O2 + O2 | peroxisome | 1.15.1.1 | SOD1 | -
Catalase | 2 H2O2 → 2 H2O + O2 | endoplasmic reticulum | - | - | -

Genes: SOD3, SOD2, SOD1, CAT